gapfilled_cpd00034_c0 (C-CoMP-STC/GEM-mit1002): Tyrosine metabolism
Organism: an organism or community that the file does not name
4 reactions and 2 genes.
The model file names no subsystems; reactions are grouped by the subsystem or pathway that their identifiers have in BiGG, VMH, KEGG or MetaCyc, so a group may be only a fragment of its pathway.

1. Homogentisate:oxygen 1,2-oxidoreductase (decyclizing), EC 1.13.11.5
   O2 + Homogentisate -> H+ + 4-Maleylacetoacetate  (cytosol)
   Genes: 1491

2. 4-Maleylacetoacetate cis-trans-isomerase, EC 5.2.1.2
   4-Maleylacetoacetate <-> Fumarylacetoacetate  (cytosol)

3. 4-fumarylacetoacetate fumarylhydrolase, EC 3.7.1.2
   H+ + Fumarate + Acetoacetate <-> H2O + Fumarylacetoacetate  (cytosol)
   Genes: 1117

4. 4-hydroxyphenylpyruvate carboxy-lyase, EC 4.1.1.80
   H+ + p-hydroxyphenylpyruvate -> CO2 + 4-Hydroxyphenylacetaldehyde  (cytosol)

Genes: 1491, 1117